Exchange and demand reactions in an organism or community that the file does not name
Subsystem of coreModel_gimme_rna (diCenzo-GC/Tn-Core), a genome-scale metabolic model of an organism or community that the file does not name. It holds 74 reactions.

Boundary reactions, extracellular space, both ways: Mg; H+; fe3; K+; Zn2+; Phosphate; Sulfate; Mn2+; D-Glucose; H2O; Na+; NH3; Fe2+; BIOT; Ca2+; Thiamin; Cu2+; Co2+; O2.
Boundary reactions, extracellular space, leaves the system: Choline; L-Lysine; Fumarate; L-Proline; L-Methionine; XAN; D-Ribose; L-Aspartate; GLCN; HYXN; Succinate; PPi; Cd2+; Cytosine; Nitrate; Glycine; Uracil; Ornithine; L-Arginine; Urea; Allantoin; Nitrite; CO2; 4-Hydroxy-benzylalcohol; 5-Methylthioadenosine; Malonate; Stachydrine; D-Mannose; D-Malate; L-Malate; Cbl; N2.
Boundary reactions, cytosol, leaves the system: glycogen(n-1); Biomass.
Boundary reactions, cytosol, both ways: tetradecenoate; tRNA-Glu; tRNA(Pro); tRNA(Ala); tRNA(Arg); tRNA(Asn); tRNA(Asp); tRNA(Cys); tRNA(Gln); tRNA(Gly); tRNA(His); tRNA(Ile); tRNA(Leu); tRNA(Lys); tRNA(Met); tRNA(Phe); tRNA(Ser); tRNA(Thr); tRNA(Trp); tRNA(Tyr); tRNA(Val).